Sphingolipid metabolism in Edwardsiella tarda NBRC 105688
Subsystem of AGORA2 Edwardsiella tarda NBRC 105688, a genome-scale metabolic model of Edwardsiella tarda NBRC 105688, version 2.01. It holds 7 reactions and 5 genes.

1. N-Acetyl-D-galactosaminyl-(N-acetylneuraminyl)-D-galactosyl-D-glucosylceramide Hydrolase
   N-Acetyl-D-galactosaminyl-1,4-beta-N-acetylneuraminyl-2,3-alpha-D- galactosyl-1,4-beta-D-glucosylceramide + H2O <-> N-acetylneuraminate + GA2  (cytosol)
   Genes: bglX [WP_005288193.1] or ET1_RS11935

2. (N-Acetylneuraminyl)-D-galactosyl-D-glucosylceramide hydrolase
   beta-D-Galactosyl-1,4-beta-D-glucosylceramide + N-acetylneuraminate <-> alpha-N-acetylneuraminosyl-(2->3)-beta-D-galactosyl-(1->4)-beta-D-glucosylceramide(1-) + H2O  (cytosol)
   Genes: bglX [WP_005288193.1] or ET1_RS11935

3. Sialidase, Cytosol (Neu2)
   N-acetylneuraminosyl-D-galactosyl-N-acetyl-D-galactosaminyl-(N-acetylneuraminosyl)-D-galactosyl-D-glucosylceramide dianion + H2O -> N-acetylneuraminate + ganglioside GM1  (cytosol)
   Genes: bglX [WP_005288193.1] or ET1_RS11935

4. Serine C-Palmitoyltransferase, EC 2.3.1.50
   H+ + Palmitoyl-CoA (n-C16:0CoA) + L-serine -> (2S)-1-hydroxy-3-oxooctadecan-2-aminium + CO2 + CoA  (cytosol)
   Genes: WP_005293919.1
   KEGG R01281; MetaNetX MNXR104347

5. Sphingomyelin Synthase (Homo Sapiens)
   N-acylsphingosine + Phosphatidylcholine -> diglyceride + sphingomyelin betaine  (cytosol)
   Genes: arnC [WP_005284490.1]
   MetaNetX MNXR104453

6. S-Adenosyl-L-Methionine:Methylethanolamine Phosphate N-Methyltransferase, EC 2.1.1.103
   N-methylethanolaminium phosphate(1-) + S-Adenosyl-L-methionine <-> Phosphodimethylethanolamine + S-Adenosyl-L-homocysteine + 2 H+  (cytosol)
   Genes: WP_035595388.1
   KEGG R06868; MetaNetX MNXR105385

7. S-Adenosyl-L-Methionine:Phosphodimethylethanolamine N-Methyltransferase, EC 2.1.1.103
   Phosphodimethylethanolamine + S-Adenosyl-L-methionine <-> S-Adenosyl-L-homocysteine + choline phosphate(1-)  (cytosol)
   Genes: WP_035595388.1
   KEGG R06869; MetaNetX MNXR105386

Genes: bglX, ET1_RS11935, WP_005293919.1, arnC, WP_035595388.1